160.25 (emmamglass/Bacterial_Pathogens_GENRE_Database): Biosynthesis of ansamycins
Organism: Treponema pallidum
3 reactions and 2 genes.
The model file names no subsystems; reactions are grouped by the subsystem or pathway that their identifiers have in BiGG, VMH, KEGG or MetaCyc, so a group may be only a fragment of its pathway.
Identifiers like tpo:TPAMA_0560 are KEGG genes, often of other species, which seem to stand in for this genome's matching genes.

- ribose-5-phosphate + Aminofructose 6-phosphate ⇌ Iminoerythrose 4-phosphate + Sedoheptulose7-phosphate in the cytosol. 1-deoxy-1-imino-D-erythrose 4-phosphate synthase (EC 2.2.1.1), encoded by tpo:TPAMA_0560.
- AminoDHS → AHBA + H2O + H+ in the cytosol. rxn04448 (EC 4.2.1.144), encoded by bvo:Pan97_19970.
- UDP-kanosamine → UDP-3-ketoglucose in the cytosol. rxn04439, encoded by bvo:Pan97_19970.

Genes: tpo:TPAMA_0560, bvo:Pan97_19970